inosine-5'-phosphate biosynthesis I in an organism or community that the file does not name
Subsystem of C_comes_ATCC27758 (cumbof/muODE), a genome-scale metabolic model of an organism or community that the file does not name. It holds 3 reactions and 2 genes.

reaction | equation | compartment | EC | gene rule | PMID
N6-(1,2-dicarboxyethyl)AMP AMP-lyase (fumarate-forming) | Adenylosuccinate <-> AMP + Fumarate | cytosol | 4.3.2.2 | NZ_DS499528_1_6 | -
1-(5'-Phosphoribosyl)-5-amino-4-(N-succinocarboxamide)-imidazole AMP-lyase | SAICAR <-> H+ + Fumarate + AICAR | cytosol | 4.3.2.2 | NZ_DS499528_1_6 | -
1-(5-Phosphoribosyl)-5-amino-4-carboxyimidazole:L-aspartate ligase (ADP-forming) | ATP + L-Aspartate + 5'-Phosphoribosyl-4-carboxy-5-aminoimidazole -> H+ + ADP + Phosphate + SAICAR | cytosol | 6.3.2.6 | NZ_DS499550_1_58 | -